Vculicisfloridensis (maureencarey/paradigm): Threonine and Lysine Metabolism
Organism: an organism or community that the file does not name
4 reactions and 2 genes.
The model file names no subsystems; reactions are grouped by the subsystem or pathway that their identifiers have in BiGG, VMH, KEGG or MetaCyc, so a group may be only a fragment of its pathway.

- L-Allo-threonine + NADP+ -> L-2-Amino-3-oxobutanoate + H+ + NADPH in the cytoplasm. L-allo-threonine dehydrogenase (EC 1.1.1.381), encoded by VCUG_01597-t26_1-p1.
- L 2 Aminoadipate 6 semialdehyde + L-Glutamate + H+ + NADPH -> H2O + NADP+ + L Saccharopine in the cytoplasm. Saccharopine dehydrogenase  NADP  L glutamate forming (EC 1.5.1.10, 1.5.1.9), encoded by VCUG_02409.
- H2O + O-Phospho-L-homoserine -> Phosphate + L-Threonine in the cytoplasm. Threonine synthase (EC 4.2.3.1), no gene assigned.
- L-Aspartate + ATP -> 4-Phospho-L-aspartate + ADP in the cytoplasm. Aspartate kinase (EC 2.7.2.4), no gene assigned.